A KEGG organism pathway
Organism: Myotis myotis (greater mouse-eared bat) (Eukaryotes > Animals > Mammals > Chiroptera)
Derived from the reference map by orthology, which does not show that the pathway is active here.

Reactions:
- Sulfate => Adenylyl sulfate. ATP + Sulfate <=> Diphosphate + Adenylyl sulfate (R00529, EC 2.7.7.4). Catalysed by 3'-phosphoadenosine 5'-phosphosulfate synthase: PAPSS2 (118670002), PAPSS1 (118673222).
- Adenylyl sulfate => 3'-Phosphoadenylyl sulfate. ATP + Adenylyl sulfate <=> ADP + 3'-Phosphoadenylyl sulfate (R00509, EC 2.7.1.25). Catalysed by 3'-phosphoadenosine 5'-phosphosulfate synthase: PAPSS2, PAPSS1.

The pathway described above: Sulfur cycle - Myotis myotis (greater mouse-eared bat)
KEGG pathway mmyo01320
Class: Pathway map

Sulfur is one of the six most common chemical elements CHNOPS that constitute living organisms. This map shows a biogeochemical cycle of sulfur compounds and how different microorganisms are responsible for chemical transformations under different environments including atmospheric, hydrospheric and lithospheric environments. Details of chemical reactions and responsible enzymes are shown in map00920 for Sulfur metabolism. Here chemical transformations are represented by KEGG modules, including sulfur reduction from elemental sulfur to hydrogen sulfide by sulfur-reducing bacteria and archaea, sulfide oxidation from hydrogen sulfide to elemental sulfur by sulfur-oxidizing phototrophs, sulfur oxidataion from thiosulfate to sulfate by sulfur-oxidizing chemotrophs, dissimilatory sulfate reduction by sulfate-reducing bacteria and archaea, and assimilatory sulfate reduction by both prokaryotes and eukaryotes excluding animals.
